# Cardiolipin Biosynthesis CL(14:0/14:0/16:1(9Z)/18:2(9Z,12Z)) (SMP0096224, PW097247)

Organism: Drosophila melanogaster
Category: Metabolic

## Description
Cardiolipin (CL) is an important component of the inner mitochondrial membrane where it constitutes about 20% of the total lipid composition. It is essential for the optimal function of numerous enzymes that are involved in mitochondrial energy metabolism (Wikipedia). Cardiolipin biosynthesis occurs mainly in the mitochondria, but there also exists an alternative synthesis route for CDP-diacylglycerol that takes place in the endoplasmic reticulum. This second route may supplement this pathway. All membrane-localized enzymes are coloured dark green in the image. First, dihydroxyacetone phosphate (or glycerone phosphate) from glycolysis is used by the cytosolic enzyme glycerol-3-phosphate dehydrogenase [NAD(+)] to synthesize sn-glycerol 3-phosphate. Second, the mitochondrial outer membrane enzyme glycerol-3-phosphate acyltransferase esterifies an acyl-group to the sn-1 position of sn-glycerol 3-phosphate to form 1-acyl-sn-glycerol 3-phosphate (lysophosphatidic acid or LPA). Third, the enzyme 1-acyl-sn-glycerol-3-phosphate acyltransferase converts LPA into phosphatidic acid (PA or 1,2-diacyl-sn-glycerol 3-phosphate) by esterifying an acyl-group to the sn-2 position of the glycerol backbone. PA is then transferred to the inner mitochondrial membrane to continue cardiolipin synthesis. Fourth, magnesium-dependent phosphatidate cytidylyltransferase catalyzes the conversion of PA into CDP-diacylglycerol. Fifth, CDP-diacylglycerol--glycerol-3-phosphate 3-phosphatidyltransferase synthesizes phosphatidylglycerophosphate (PGP). Sixth, phosphatidylglycerophosphatase and protein-tyrosine phosphatase dephosphorylates PGP to form phosphatidylglycerol (PG). Last, cardiolipin synthase catalyzes the synthesis of cardiolipin by transferring a phosphatidyl group from a second CDP-diacylglycerol to PG. It requires a divalent metal cation cofactor.

## Steps
1. NADH + Dihydroxyacetone phosphate + Hydrogen Ion => NAD + Glycerol 3-phosphate; enzyme: Glycerol-3-phosphate dehydrogenase [NAD(+)], cytoplasmic (Gpdh)
2. Tetradecanoyl-CoA + Glycerol 3-phosphate => Coenzyme A + LPA(14:0/0:0); enzyme: BcDNA.GH07066 (mino)
3. LPA(14:0/0:0) + Tetradecanoyl-CoA => Coenzyme A + PA(14:0/14:0); enzyme: 1-acyl-sn-glycerol-3-phosphate acyltransferase (Agpat1)
4. Transport: PA(14:0/14:0) [Mitochondrial Outer Membrane] => PA(14:0/14:0) [Mitochondrial Inner Membrane]
5. PA(14:0/14:0) + Cytidine triphosphate => CDP-DG(14:0/14:0) + Pyrophosphate; enzyme: Phosphatidate cytidylyltransferase (CdsA-RA); EC 2.7.7.41
6. CDP-DG(14:0/14:0) + Glycerol 3-phosphate => Cytidine monophosphate + PGP(14:0/14:0); enzyme: CDP-diacylglycerol--glycerol-3-phosphate 3-phosphatidyltransferase (PL D); EC 2.7.8.5
7. Water + PGP(14:0/14:0) => PG(14:0/14:0) + Phosphate; enzyme: Phosphatidylglycerophosphatase and protein-tyrosine phosphatase 1 (PTPMT1)
8. PG(14:0/14:0) + CDP-DG(16:1(9Z)/18:2(9Z,12Z)) => Cytidine monophosphate + CL(14:0/14:0/16:1(9Z)/18:2(9Z,12Z)); enzyme: Probable cardiolipin synthase (CMP-forming) (CLS)

## Linked pathways
Glycolysis via Dihydroxyacetone phosphate

## Proteins
Phosphatidate cytidylyltransferase (CdsA-RA, B6IDT4); BcDNA.GH07066 (mino, Q9Y137); 1-acyl-sn-glycerol-3-phosphate acyltransferase (Agpat1, Q9VYJ4); Glycerol-3-phosphate dehydrogenase [NAD(+)], cytoplasmic (Gpdh, Q9VML0); CDP-diacylglycerol--glycerol-3-phosphate 3-phosphatidyltransferase (PL D, Q9VE36); Phosphatidylglycerophosphatase and protein-tyrosine phosphatase 1 (PTPMT1, Q9VCI6); Probable cardiolipin synthase (CMP-forming) (CLS, Q9VBN4)

## Metabolites
CDP-DG(14:0/14:0); CDP-DG(16:1(9Z)/18:2(9Z,12Z)); CL(14:0/14:0/16:1(9Z)/18:2(9Z,12Z)); Coenzyme A; Cytidine monophosphate; Cytidine triphosphate; Dihydroxyacetone phosphate; Glycerol 3-phosphate; Hydrogen Ion; LPA(14:0/0:0); NAD; NADH; PA(14:0/14:0); PG(14:0/14:0); PGP(14:0/14:0); Phosphate; Pyrophosphate; Tetradecanoyl-CoA; Water